Metabolic pathways - Sorex fumeus (smoky shrew) (part 6 of 14)
KEGG pathway sfum01100
Organism: Sorex fumeus (smoky shrew) (Eukaryotes > Animals > Mammals > Eulipotyphla)
Genes are placed on KEGG's reference pathway by orthology. The organism may not use every step.

Photorespiration (module M00532, partly present)
* Alternative to step 5: Glyoxylate <=> Glycine. L-Alanine + Glyoxylate <=> Pyruvate + Glycine (R00369, EC 2.6.1.44). Catalysed by alanine-glyoxylate transaminase / (R)-3-amino-2-methylpropionate-pyruvate transaminase: AGXT2; alanine-glyoxylate transaminase / serine-glyoxylate transaminase / serine-pyruvate transaminase: AGXT.
(6) Glycine <=> L-Serine. Reaction R00945 (SHMT2, SHMT1), as in step 1 of module M00141.
(7) L-Serine + Glyoxylate <=> Hydroxypyruvate + Glycine (R00588, EC 2.6.1.45). Catalysed by alanine-glyoxylate transaminase / serine-glyoxylate transaminase / serine-pyruvate transaminase: AGXT.
(8) Hydroxypyruvate <=> D-Glycerate. D-Glycerate + NAD+ <=> Hydroxypyruvate + NADH + H+ (R01388, EC 1.1.1.81). Catalysed by glyoxylate/hydroxypyruvate reductase: GRHPR (130026428). Alternatively: D-Glycerate + NADP+ <=> Hydroxypyruvate + NADPH + H+ (R01392, EC 1.1.1.79, 1.1.1.81). Catalysed by glyoxylate/hydroxypyruvate reductase: GRHPR.
(9) D-Glycerate <=> 3-Phospho-D-glycerate. Reaction R01514. No gene is listed for this step.
(10) From the product of step 7: Glycine <=> Ammonia. Reaction R01221 (GLDC, DLD, AMT, 130037685, GCSH), as in step 4 of module M00621.

Tetrahydrofolate biosynthesis, GTP => THF (module M00126, partly present)
(1) GTP <=> Formamidopyrimidine nucleoside triphosphate. Reaction R00428 (GCH1), as in step 1 of module M00842.
(2) Formamidopyrimidine nucleoside triphosphate <=> 2,5-Diaminopyrimidine nucleoside triphosphate. Reaction R05046 (GCH1), as in step 2 of module M00842.
(3) 2,5-Diaminopyrimidine nucleoside triphosphate <=> 2,5-Diamino-6-(5'-triphosphoryl-3',4'-trihydroxy-2'-oxopentyl)-amino-4-oxopyrimidine. Reaction R05048 (GCH1), as in step 3 of module M00842.
(4) 2,5-Diamino-6-(5'-triphosphoryl-3',4'-trihydroxy-2'-oxopentyl)-amino-4-oxopyrimidine <=> 7,8-Dihydroneopterin 3'-triphosphate. Reaction R04639 (GCH1), as in step 4 of module M00842.
(5) 7,8-Dihydroneopterin 3'-triphosphate <=> Dihydroneopterin phosphate. Reaction R04638. No gene is listed for this step.
(6) Dihydroneopterin phosphate <=> 7,8-Dihydroneopterin. Reaction R04621. No gene is listed for this step.
* Alternative to steps 5-6: 7,8-Dihydroneopterin 3'-triphosphate <=> 7,8-Dihydroneopterin. 7,8-Dihydroneopterin 3'-triphosphate + 3 H2O <=> 7,8-Dihydroneopterin + 3 Orthophosphate (R04620, EC 3.1.3.1). Catalysed by alkaline phosphatase: ALPI (130030242), ALPL (130031493).
(7) 7,8-Dihydroneopterin <=> 6-(Hydroxymethyl)-7,8-dihydropterin. Reaction R03504. No gene is listed for this step.
(8) 6-(Hydroxymethyl)-7,8-dihydropterin <=> 6-Hydroxymethyl-7,8-dihydropterin diphosphate. Reaction R03503. No gene is listed for this step.
(9) From the product of step 7: 6-(Hydroxymethyl)-7,8-dihydropterin <=> Dihydropteroate. Reaction R03066. No gene is listed for this step.
(10) From the product of step 8: 6-Hydroxymethyl-7,8-dihydropterin diphosphate <=> Dihydropteroate. Reaction R03067. No gene is listed for this step.
(11) Dihydropteroate <=> Dihydrofolate. ATP + Dihydropteroate + L-Glutamate <=> ADP + Orthophosphate + Dihydrofolate (R02237, EC 6.3.2.17). Catalysed by folylpolyglutamate synthase: FPGS (130017985).
(12) Dihydrofolate <=> Tetrahydrofolate. Tetrahydrofolate + NAD+ <=> Dihydrofolate + NADH + H+ (R00936, EC 1.5.1.3). Catalysed by dihydrofolate reductase: DHFR (130021693). Alternatively: Tetrahydrofolate + NADP+ <=> Dihydrofolate + NADPH + H+ (R00939, EC 1.5.1.3). Catalysed by dihydrofolate reductase: DHFR.

GPI-anchor biosynthesis, core oligosaccharide (module M00065, partly present)
(1) 1-Phosphatidyl-D-myo-inositol <=> (GlcNAc)1 (Ino-P)1. UDP-N-acetyl-D-glucosamine + 1-Phosphatidyl-D-myo-inositol <=> UDP + G00143 (R05916, EC 2.4.1.198). Catalysed by phosphatidylinositol N-acetylglucosaminyltransferase subunit A: PIGA (130039405); phosphatidylinositol N-acetylglucosaminyltransferase subunit H: PIGH (130041365); phosphatidylinositol N-acetylglucosaminyltransferase subunit C: PIGC (130016656); phosphatidylinositol N-acetylglucosaminyltransferase subunit Q: PIGQ (130042900); phosphatidylinositol N-acetylglucosaminyltransferase subunit P: PIGP (130028542); phosphatidylinositol N-acetylglucosaminyltransferase subunit Y: PIGY (130020732).
(2) (GlcNAc)1 (Ino-P)1 <=> (GlcN)1 (Ino-P)1. G00143 + H2O <=> G00144 + Acetate (R05917, EC 3.5.1.89). Catalysed by N-acetylglucosaminylphosphatidylinositol deacetylase: PIGL (130044031).
(3) (GlcN)1 (Ino-P)1 <=> (GlcN)1 (Ino(acyl)-P)1. Reaction R05918. No gene is listed for this step.
(4) (GlcN)1 (Ino(acyl)-P)1 <=> (GlcN)1 (Ino(acyl)-P)1 (Man)1. Dolichyl phosphate D-mannose + G00145 <=> Dolichyl phosphate + G00146 (R05919, EC 2.4.1.-). Catalysed by GPI mannosyltransferase 1 subunit M: PIGM (130018939); GPI mannosyltransferase 1 subunit X: PIGX (130030678).
(5) (GlcN)1 (Ino(acyl)-P)1 (Man)1 <=> (GlcN)1 (Ino(acyl)-P)1 (Man)2. G00146 + Dolichyl phosphate D-mannose <=> G13128 + Dolichyl phosphate (R12350, EC 2.4.1.-). Catalysed by GPI mannosyltransferase 2: PIGV (130031733).
(6) (GlcN)1 (Ino(acyl)-P)1 (Man)2 <=> (GlcN)1 (Ino(acyl)-P)1 (Man)2 (EtN)1 (P)1. G13128 + Phosphatidylethanolamine <=> G00148 + 1,2-Diacyl-sn-glycerol (R12351, EC 2.7.-.-). Catalysed by GPI ethanolamine phosphate transferase 1: PIGN (130016283).
(7) (GlcN)1 (Ino(acyl)-P)1 (Man)2 (EtN)1 (P)1 <=> (GlcN)1 (Ino(acyl)-P)1 (Man)3 (EtN)1 (P)1. Dolichyl phosphate D-mannose + G00148 <=> Dolichyl phosphate + G00149 (R05922, EC 2.4.1.-). Catalysed by GPI mannosyltransferase 3: PIGB (130024700).
(8) (GlcN)1 (Ino(acyl)-P)1 (Man)3 (EtN)1 (P)1 <=> (GlcN)1 (Ino(acyl)-P)1 (Man)3 (EtN)2 (P)2. Phosphatidylethanolamine + G00149 <=> 1,2-Diacyl-sn-glycerol + G13044 (R08107, EC 2.7.-.-). Catalysed by GPI ethanolamine phosphate transferase 2/3 subunit F: PIGF (130024023); GPI ethanolamine phosphate transferase 3 subunit O: PIGO (130026420).
(9) (GlcN)1 (Ino(acyl)-P)1 (Man)3 (EtN)2 (P)2 <=> (GlcN)1 (Ino(acyl)-P)1 (Man)3 (EtN)3 (P)3. Phosphatidylethanolamine + G13044 <=> 1,2-Diacyl-sn-glycerol + G13152 (R12702, EC 2.7.-.-). Catalysed by GPI ethanolamine phosphate transferase 2/3 subunit F: PIGF; ethanolamine phosphate transferase 2 subunit G: PIGG (130030453).

C19-Steroid hormone biosynthesis (androgen backdoor pathway), pregnenolone => androsterone => dihydrotestosterone (module M00977, partly present)
(1) Pregnenolone <=> 17alpha-Hydroxypregnenolone. Reaction R03783 (130029832), as in step 1 of module M00110.
(2) 17alpha-Hydroxypregnenolone <=> 17alpha-Hydroxyprogesterone. 17alpha-Hydroxypregnenolone + NAD+ <=> 17alpha-Hydroxyprogesterone + NADH + H+ (R03327, EC 1.1.1.145, 5.3.3.1). Catalysed by 3beta-hydroxy-Delta5-steroid dehydrogenase / steroid Delta-isomerase: 130033045.
(3) 17alpha-Hydroxyprogesterone <=> 5alpha-Pregnan-17alpha-ol-3,20-dione. 5alpha-Pregnan-17alpha-ol-3,20-dione + NADP+ <=> 17alpha-Hydroxyprogesterone + NADPH + H+ (R13215, EC 1.3.1.22). Catalysed by 3-oxo-5-alpha-steroid 4-dehydrogenase 1: SRD5A1.
(4) 5alpha-Pregnan-17alpha-ol-3,20-dione <=> 5alpha-Pregnane-3alpha,17alpha-diol-20-one. Reaction R13216 or R13217. No gene is listed for this step.
(5) 5alpha-Pregnane-3alpha,17alpha-diol-20-one <=> Androsterone. 5alpha-Pregnane-3alpha,17alpha-diol-20-one + [Reduced NADPH---hemoprotein reductase] + Oxygen <=> Androsterone + Acetate + [Oxidized NADPH---hemoprotein reductase] + H2O (R13218, EC 1.14.14.32). Catalysed by steroid 17alpha-monooxygenase / 17alpha-hydroxyprogesterone deacetylase: 130029832.
(6) Androsterone <=> Androstan-3alpha,17beta-diol. Androstan-3alpha,17beta-diol + NAD+ <=> Androsterone + NADH + H+ (R13039, EC 1.1.1.51, 1.1.1.-). Catalysed by aldo-keto reductase family 1 member C3: 130024001, 130024071, 130024072, 130024073, 130024074; hydroxysteroid 17beta dehydrogenase 11: HSD17B11 (130020810). Alternatively: Androsterone + NADPH + H+ <=> Androstan-3alpha,17beta-diol + NADP+ (R13219, EC 1.1.1.51, 1.1.1.64). Catalysed by aldo-keto reductase family 1 member C3: 130024001, 130024071, 130024072, 130024073, 130024074; testosterone 17beta-dehydrogenase (NADP+): HSD17B3.
(7) Androstan-3alpha,17beta-diol <=> Dihydrotestosterone. Androstan-3alpha,17beta-diol + NAD+ <=> Dihydrotestosterone + NADH + H+ (R04330, EC 1.1.1.-). Catalysed by 11-cis-retinol dehydrogenase / 3alpha-hydroxysteroid dehydrogenase: RDH5 (130029161); retinol dehydrogenase / 3alpha-hydroxysteroid dehydrogenase: DHRS9 (130019658).

De novo pyrimidine biosynthesis, glutamine (+ PRPP) => UMP (module M00051, partly present)
(1) L-Glutamine <=> Carbamoyl phosphate. 2 ATP + L-Glutamine + HCO3- + H2O <=> 2 ADP + Orthophosphate + L-Glutamate + Carbamoyl phosphate (R00575, EC 6.3.5.5). Catalysed by carbamoyl-phosphate synthase / aspartate carbamoyltransferase / dihydroorotase: CAD (130033674).
(2) Carbamoyl phosphate <=> N-Carbamoyl-L-aspartate. Carbamoyl phosphate + L-Aspartate <=> Orthophosphate + N-Carbamoyl-L-aspartate (R01397, EC 2.1.3.2). Catalysed by carbamoyl-phosphate synthase / aspartate carbamoyltransferase / dihydroorotase: CAD.
(3) N-Carbamoyl-L-aspartate <=> (S)-Dihydroorotate. (S)-Dihydroorotate + H2O <=> N-Carbamoyl-L-aspartate (R01993, EC 3.5.2.3). Catalysed by carbamoyl-phosphate synthase / aspartate carbamoyltransferase / dihydroorotase: CAD.
(4) (S)-Dihydroorotate <=> Orotate. (S)-Dihydroorotate + Quinone <=> Orotate + Hydroquinone (R01868, EC 1.3.5.2). Catalysed by dihydroorotate dehydrogenase: DHODH (130044046).
(5) Orotate + 5-Phospho-alpha-D-ribose 1-diphosphate <=> Orotidine 5'-phosphate. Orotidine 5'-phosphate + Diphosphate <=> Orotate + 5-Phospho-alpha-D-ribose 1-diphosphate (R01870, EC 2.4.2.10). Catalysed by uridine monophosphate synthetase: UMPS (130035434).
(6) Orotidine 5'-phosphate <=> UMP. Orotidine 5'-phosphate <=> UMP + CO2 (R00965, EC 4.1.1.23). Catalysed by uridine monophosphate synthetase: UMPS.

Malonate semialdehyde pathway, propanoyl-CoA => acetyl-CoA (module M00013, partly present)
(1) Propanoyl-CoA <=> Propenoyl-CoA. Electron-transferring flavoprotein + Propanoyl-CoA <=> Reduced electron-transferring flavoprotein + Propenoyl-CoA (R04432, EC 1.3.8.1). Catalysed by butyryl-CoA dehydrogenase: ACADS. Alternatively: Propanoyl-CoA + Oxygen <=> Propenoyl-CoA + Hydrogen peroxide (R12356, EC 1.3.3.6). Catalysed by acyl-CoA oxidase: ACOX1, ACOX3.
(2) Propenoyl-CoA <=> 3-Hydroxypropionyl-CoA. 3-Hydroxypropionyl-CoA <=> Propenoyl-CoA + H2O (R03045, EC 4.2.1.17). Catalysed by enoyl-CoA hydratase: ECHS1; enoyl-CoA hydratase / 3-hydroxyacyl-CoA dehydrogenase / 3,2-trans-enoyl-CoA isomerase: EHHADH; enoyl-CoA hydratase / long-chain 3-hydroxyacyl-CoA dehydrogenase: HADHA.
(3) 3-Hydroxypropionyl-CoA <=> 3-Hydroxypropanoate. 3-Hydroxypropanoate + CoA <=> 3-Hydroxypropionyl-CoA + H2O (R03158, EC 3.1.2.4). Catalysed by 3-hydroxyisobutyryl-CoA hydrolase: HIBCH (130021013).
(4) 3-Hydroxypropanoate <=> 3-Oxopropanoate. Reaction R01608. No gene is listed for this step.
(5) 3-Oxopropanoate <=> Acetyl-CoA. 3-Oxopropanoate + CoA + NAD+ <=> Acetyl-CoA + CO2 + NADH + H+ (R00705, EC 1.2.1.18, 1.2.1.27). Catalysed by malonate-semialdehyde dehydrogenase (acetylating) / methylmalonate-semialdehyde dehydrogenase: ALDH6A1 (130041767). Alternatively: 3-Oxopropanoate + CoA + NADP+ <=> Acetyl-CoA + CO2 + NADPH + H+ (R00706, EC 1.2.1.18). Catalysed by malonate-semialdehyde dehydrogenase (acetylating) / methylmalonate-semialdehyde dehydrogenase: ALDH6A1.

Purine degradation, xanthine => urea (module M00546, partly present)
(1) Xanthine <=> Urate. Reaction R02103 (XDH), as in step 7 of module M00958. Alternatively: Reaction R02107 (XDH), as in step 7 of module M00958.
(2) Urate <=> 5-Hydroxyisourate. Urate + Oxygen + H2O <=> 5-Hydroxyisourate + Hydrogen peroxide (R02106, EC 1.7.3.3). Catalysed by urate oxidase: 130031920.
(3) 5-Hydroxyisourate <=> 5-Hydroxy-2-oxo-4-ureido-2,5-dihydro-1H-imidazole-5-carboxylate. 5-Hydroxyisourate + H2O <=> 5-Hydroxy-2-oxo-4-ureido-2,5-dihydro-1H-imidazole-5-carboxylate (R06601, EC 3.5.2.17). Catalysed by 5-hydroxyisourate hydrolase: 130043634.
(4) 5-Hydroxy-2-oxo-4-ureido-2,5-dihydro-1H-imidazole-5-carboxylate <=> (S)-Allantoin. 5-Hydroxy-2-oxo-4-ureido-2,5-dihydro-1H-imidazole-5-carboxylate <=> (S)-Allantoin + CO2 (R06604, EC 4.1.1.97). Catalysed by 2-oxo-4-hydroxy-4-carboxy-5-ureidoimidazoline decarboxylase: URAD (130019409).
(5) (S)-Allantoin <=> Allantoate. Reaction R02425. No gene is listed for this step.
(6) Allantoate <=> Urea. Allantoate + H2O <=> (S)-Ureidoglycolate + Urea (R02422, EC 3.5.3.4). Catalysed by allantoicase: ALLC (130035155).

Heme biosynthesis, bacteria, glutamyl-tRNA => coproporphyrin III => heme (module M00926, partly present)
(1) L-Glutamyl-tRNA(Glu) <=> (S)-4-Amino-5-oxopentanoate. Reaction R04109. No gene is listed for this step.
(2) (S)-4-Amino-5-oxopentanoate <=> 5-Aminolevulinate. Reaction R02272. No gene is listed for this step.
(3) 5-Aminolevulinate <=> Porphobilinogen. Reaction R00036 (ALAD), as in step 2 of module M00868.
(4) Porphobilinogen <=> Hydroxymethylbilane. Reaction R00084 (HMBS), as in step 3 of module M00868.
(5) Hydroxymethylbilane <=> Uroporphyrinogen III. Reaction R03165 (UROS), as in step 4 of module M00868.
(6) Uroporphyrinogen III <=> Coproporphyrinogen III. Reaction R03197 (UROD), as in step 5 of module M00868.
(7) Coproporphyrinogen III <=> Coproporphyrin III. Coproporphyrinogen III + 3 Oxygen <=> Coproporphyrin III + 3 Hydrogen peroxide (R04178, EC 1.3.3.15). Catalysed by protoporphyrinogen/coproporphyrinogen III oxidase: PPOX.
(8) Coproporphyrin III <=> Fe-coproporphyrin III. Fe-coproporphyrin III + 2 H+ <=> Coproporphyrin III + Fe2+ (R11329, EC 4.99.1.9). Catalysed by protoporphyrin/coproporphyrin ferrochelatase: FECH.
(9) Fe-coproporphyrin III <=> Heme. Reaction R11522. No gene is listed for this step.

O-glycan biosynthesis, mucin type core (module M00056, partly present)
(1) [Protein]-L-serine + UDP-N-acetyl-D-galactosamine <=> Tn antigen. UDP-N-acetyl-D-galactosamine + [Protein]-L-serine <=> UDP + Tn antigen (R05907, EC 2.4.1.41). Catalysed by polypeptide N-acetylgalactosaminyltransferase: GALNT5 (130019642), GALNT3 (130019681), GALNT10 (130021503), GALNTL6 (130023359), GALNT7 (130023363), GALNT9 (130024776), GALNT18 (130025157), 130026480, 130026597, 130026599, 130026600, 130026601, 130026604, 130026606, 130026607, 130026608, 130026612, 130026613, 130026614, 130026615, 130026617, 130026619, 130026620, 130026621, 130026624, 130026625, 130026626, 130026627, 130026636, 130026637, 130026638, GALNT4 (130026733), GALNT13 (130026889), GALNT6 (130029274), GALNT14 (130032808), GALNT15 (130037448), GALNT2 (130038930), GALNT16 (130041338), GALNT11 (130042650), GALNT17 (130044942), GALNT1 (130045302).
(2) Tn antigen <=> Thomsen-Friedenreich antigen. UDP-D-galactose + Tn antigen <=> UDP + Thomsen-Friedenreich antigen (R05908, EC 2.4.1.122). Catalysed by glycoprotein-N-acetylgalactosamine 3-beta-galactosyltransferase: C1GALT1 (130027666); C1GALT1-specific chaperone 1: C1GALT1C1 (130034282).
(3) Thomsen-Friedenreich antigen <=> (Gal)1 (GalNAc)1 (GlcNAc)1 (Ser/Thr)1. UDP-N-acetyl-D-glucosamine + Thomsen-Friedenreich antigen <=> UDP + G00025 (R05912, EC 2.4.1.102). Catalysed by beta-1,3-galactosyl-O-glycosyl-glycoprotein beta-1,6-N-acetylglucosaminyltransferase: GCNT1 (130028032); N-acetylglucosaminyltransferase 3, mucin type: GCNT3 (130038928); beta-1,6-N-acetylglucosaminyltransferase 4: GCNT4 (130021815).
(4) From the product of step 1: Tn antigen <=> (GalNAc)1 (GlcNAc)1 (Ser/Thr)1. Reaction R05909. No gene is listed for this step.
(5) (GalNAc)1 (GlcNAc)1 (Ser/Thr)1 <=> (GalNAc)1 (GlcNAc)2 (Ser/Thr)1. UDP-N-acetyl-D-glucosamine + G00028 <=> UDP + G00029 (R05915, EC 2.4.1.148). Catalysed by N-acetylglucosaminyltransferase 3, mucin type: GCNT3.
(6) From the product of step 1: Tn antigen <=> (GalNAc)1 (GlcNAc)1 (Ser/Thr)1. UDP-N-acetyl-D-glucosamine + Tn antigen <=> UDP + G00031 (R05910, EC 2.4.1.102). Catalysed by beta-1,3-galactosyl-O-glycosyl-glycoprotein beta-1,6-N-acetylglucosaminyltransferase: GCNT1.

NAD biosynthesis, aspartate => quinolinate => NAD (module M00115, partly present)
(1) L-Aspartate <=> Iminoaspartate. L-Aspartate + NAD+ <=> Iminoaspartate + NADH + H+ (R07410, EC 1.4.1.21). Catalysed by aspartate dehydrogenase: ASPDH (130044102). Alternatively: L-Aspartate + NADP+ <=> Iminoaspartate + NADPH + H+ (R07407, EC 1.4.1.21). Catalysed by aspartate dehydrogenase: ASPDH.
(2) Iminoaspartate <=> Quinolinate. Reaction R04292. No gene is listed for this step.
(3) Quinolinate <=> Nicotinate D-ribonucleotide. Reaction R03348 (QPRT), as in step 7 of module M00912.
(4) Nicotinate D-ribonucleotide <=> Deamino-NAD+. Reaction R03005 (NMNAT2, NMNAT1, NMNAT3), as in step 8 of module M00912.
(5) Deamino-NAD+ <=> NAD+. Reaction R00257 (NADSYN1), as in step 9 of module M00912.

Lipoic acid biosynthesis, plants and bacteria, octanoyl-ACP => dihydrolipoyl-E2/H (module M00881, partly present)
(1) Octanoyl-[acp] <=> [Lipoyl-carrier protein E2]-N6-octanoyl-L-lysine. Octanoyl-[acp] + Lipoyl-carrier protein E2 <=> [Lipoyl-carrier protein E2]-N6-octanoyl-L-lysine + Acyl-carrier protein (R12427, EC 2.3.1.181). Catalysed by lipoyltransferase 1: LIPT1.
(2) [Lipoyl-carrier protein E2]-N6-octanoyl-L-lysine <=> Enzyme N6-(dihydrolipoyl)lysine. [Lipoyl-carrier protein E2]-N6-octanoyl-L-lysine + [Fe-S] cluster scaffold protein carrying a [4Fe-4S]2+ cluster + 2 S-Adenosyl-L-methionine + 2 Reduced [2Fe-2S] ferredoxin + 8 H+ <=> Enzyme N6-(dihydrolipoyl)lysine + [Fe-S] cluster scaffold protein + 2 Hydrogen sulfide + 4 Fe2+ + 2 L-Methionine + 2 5'-Deoxyadenosine + 2 Oxidized [2Fe-2S] ferredoxin (R12423, EC 2.8.1.8). Catalysed by lipoyl synthase: LIAS.
(3) From the substrate of step 1: Octanoyl-[acp] <=> [Glycine cleavage system H]-N6-octanoyl-L-lysine. Reaction R12428 (LIPT2), as in step 1 of module M00883.
(4) [Glycine cleavage system H]-N6-octanoyl-L-lysine <=> Dihydrolipoylprotein. Reaction R12424 (LIAS), as in step 2 of module M00883.

C21-Steroid hormone biosynthesis, progesterone => corticosterone/aldosterone (module M00108, partly present)
(1) Progesterone <=> 11-Deoxycorticosterone. Progesterone + [Reduced NADPH---hemoprotein reductase] + Oxygen <=> 11-Deoxycorticosterone + [Oxidized NADPH---hemoprotein reductase] + H2O (R02213, EC 1.14.14.16). Catalysed by steroid 21-monooxygenase: 130036036.
(2) 11-Deoxycorticosterone <=> Corticosterone. 11-Deoxycorticosterone + 2 Reduced ferredoxin + Oxygen + 2 H+ <=> Corticosterone + 2 Oxidized ferredoxin + H2O (R03851, EC 1.14.15.4). Catalysed by steroid 11beta-monooxygenase: 130033610.
(3) Corticosterone <=> 18-Hydroxycorticosterone. Reaction R03262. No gene is listed for this step.
(4) 18-Hydroxycorticosterone <=> Aldosterone. Reaction R03263. No gene is listed for this step.

Phosphatidylethanolamine (PE) biosynthesis, PA => PS => PE (module M00093, partly present)
(1) Phosphatidate <=> CDP-diacylglycerol. CTP + Phosphatidate <=> Diphosphate + CDP-diacylglycerol (R01799, EC 2.7.7.41). Catalysed by phosphatidate cytidylyltransferase: CDS1 (130020653), CDS2 (130030785).
(2) CDP-diacylglycerol <=> Phosphatidylserine. Reaction R01800. No gene is listed for this step.
(3) Phosphatidylserine <=> Phosphatidylethanolamine. Phosphatidylserine <=> Phosphatidylethanolamine + CO2 (R02055, EC 4.1.1.65). Catalysed by phosphatidylserine decarboxylase: PISD (130025706).

Further reactions
* Obtusifoliol <=> 4alpha-Methyl-5alpha-ergosta-8,14,24(28)-trien-3beta-ol. Obtusifoliol + 3 [Reduced NADPH---hemoprotein reductase] + 3 Oxygen <=> 4alpha-Methyl-5alpha-ergosta-8,14,24(28)-trien-3beta-ol + Formate + 3 [Oxidized NADPH---hemoprotein reductase] + 4 H2O (R05731, EC 1.14.14.154). Catalysed by sterol 14alpha-demethylase: 130027350.
* 4alpha-Methyl-5alpha-ergosta-8,14,24(28)-trien-3beta-ol <=> 4alpha-Methylfecosterol. 4alpha-Methyl-5alpha-ergosta-8,14,24(28)-trien-3beta-ol + NADPH + H+ <=> 4alpha-Methylfecosterol + NADP+ (R07483, EC 1.3.1.70). Catalysed by Delta14-sterol reductase: TM7SF2.
* 4alpha-Methylfecosterol <=> 24-Methylenelophenol (R07484, EC 5.3.3.5). Catalysed by cholestenol Delta-isomerase: EBP.
* Delta7-Avenasterol <=> 5-Dehydroavenasterol. Delta7-Avenasterol + 2 Ferrocytochrome b5 + Oxygen + 2 H+ <=> 5-Dehydroavenasterol + 2 Ferricytochrome b5 + 2 H2O (R07486, EC 1.14.19.20). Catalysed by Delta7-sterol 5-desaturase: SC5D.
* 5-Dehydroavenasterol <=> Isofucosterol (R07487, EC 1.3.1.21). Catalysed by 7-dehydrocholesterol reductase: DHCR7.
* Isofucosterol <=> beta-Sitosterol. Isofucosterol + NADPH + H+ <=> beta-Sitosterol + NADP+ (R07488, EC 1.3.1.-). Catalysed by Delta24-sterol reductase: DHCR24.
* Episterol <=> 5-Dehydroepisterol. Episterol + 2 Ferrocytochrome b5 + Oxygen + 2 H+ <=> 5-Dehydroepisterol + 2 Ferricytochrome b5 + 2 H2O (R07491, EC 1.14.19.20). Catalysed by Delta7-sterol 5-desaturase: SC5D.
* 5-Dehydroepisterol <=> 24-Methylenecholesterol (R07492, EC 1.3.1.21). Catalysed by 7-dehydrocholesterol reductase: DHCR7.
* 24-Methylenecholesterol <=> Campesterol. 24-Methylenecholesterol + NADPH + H+ <=> Campesterol + NADP+ (R07493, EC 1.3.1.-). Catalysed by Delta24-sterol reductase: DHCR24.
* (3S)-Citramalyl-CoA <=> Acetyl-CoA + Pyruvate (R00237, EC 4.1.3.25). Catalysed by (S)-citramalyl-CoA lyase: CLYBL (130019118).
* OPC8-CoA <=> trans-2-Enoyl-OPC8-CoA. OPC8-CoA + FAD <=> trans-2-Enoyl-OPC8-CoA + FADH2 (R07888, EC 1.3.3.6). Catalysed by acyl-CoA oxidase: ACOX1, ACOX3.
* 3-Oxo-OPC8-CoA <=> OPC6-CoA. OPC6-CoA + Acetyl-CoA <=> CoA + 3-Oxo-OPC8-CoA (R07891, EC 2.3.1.16). Catalysed by acetyl-CoA acyltransferase 1: ACAA1.
* OPC6-CoA <=> trans-2-Enoyl-OPC6-CoA. OPC6-CoA + FAD <=> trans-2-Enoyl-OPC6-CoA + FADH2 (R07892, EC 1.3.3.6). Catalysed by acyl-CoA oxidase: ACOX1, ACOX3.
* 3-Oxo-OPC6-CoA <=> OPC4-CoA. OPC4-CoA + Acetyl-CoA <=> CoA + 3-Oxo-OPC6-CoA (R07895, EC 2.3.1.16). Catalysed by acetyl-CoA acyltransferase 1: ACAA1.
* OPC4-CoA <=> trans-2-Enoyl-OPC4-CoA. OPC4-CoA + FAD <=> trans-2-Enoyl-OPC4-CoA + FADH2 (R07896, EC 1.3.3.6). Catalysed by acyl-CoA oxidase: ACOX1, ACOX3.
* 3-Oxo-OPC4-CoA <=> (+)-7-Isojasmonic acid CoA. (+)-7-Isojasmonic acid CoA + Acetyl-CoA <=> CoA + 3-Oxo-OPC4-CoA (R07899, EC 2.3.1.16). Catalysed by acetyl-CoA acyltransferase 1: ACAA1.
* Pyruvate <=> Oxaloacetate. ATP + Pyruvate + HCO3- <=> ADP + Orthophosphate + Oxaloacetate (R00344, EC 6.4.1.1). Catalysed by pyruvate carboxylase: PC (130039940).
* Citrate <=> Acetyl-CoA. ATP + Citrate + CoA <=> ADP + Orthophosphate + Acetyl-CoA + Oxaloacetate (R00352, EC 2.3.3.8). Catalysed by ATP citrate (pro-S)-lyase: ACLY (130036198).
* (2S)-Ethylmalonyl-CoA <=> (2R)-Ethylmalonyl-CoA (R09979, EC 5.1.99.1). Catalysed by methylmalonyl-CoA/ethylmalonyl-CoA epimerase: MCEE.
* 2-Oxoglutarate <=> L-Glutamate. L-Glutamate + NADP+ + H2O <=> 2-Oxoglutarate + Ammonia + NADPH + H+ (R00248, EC 1.4.1.3). Catalysed by glutamate dehydrogenase (NAD(P)+): GLUD1 (130038592).
* D-Erythrose 4-phosphate + Glycerone phosphate <=> Sedoheptulose 1,7-bisphosphate. Sedoheptulose 1,7-bisphosphate <=> Glycerone phosphate + D-Erythrose 4-phosphate (R01829, EC 4.1.2.13). Catalysed by fructose-bisphosphate aldolase, class I: ALDOB, ALDOC, ALDOA.
* 3-Methyl-2-oxobutanoic acid <=> L-Valine. L-Valine + 2-Oxoglutarate <=> 3-Methyl-2-oxobutanoic acid + L-Glutamate (R01214, EC 2.6.1.42). Catalysed by branched-chain amino acid aminotransferase: BCAT1, BCAT2.
* (S)-3-Methyl-2-oxopentanoic acid <=> L-Isoleucine. L-Isoleucine + 2-Oxoglutarate <=> (S)-3-Methyl-2-oxopentanoic acid + L-Glutamate (R02199, EC 2.6.1.42). Catalysed by branched-chain amino acid aminotransferase: BCAT1, BCAT2.
* D-Glycerate <=> 2-Phospho-D-glycerate. D-Glycerate + ATP <=> 2-Phospho-D-glycerate + ADP (R08572, EC 2.7.1.165). Catalysed by glycerate 2-kinase: GLYCTK (130037542).
* L-Glutamate <=> L-Glutamyl-tRNA(Glu). tRNA(Glu) + L-Glutamate + ATP <=> L-Glutamyl-tRNA(Glu) + Diphosphate + AMP (R05578, EC 6.1.1.17). Catalysed by glutamyl-tRNA synthetase: EARS2 (130045967); bifunctional glutamyl/prolyl-tRNA synthetase: EPRS1 (130020010).
* Malonyl-[acp] methyl ester <=> 3-Ketoglutaryl-[acp] methyl ester. Malonyl-[acp] methyl ester + Malonyl-[acyl-carrier protein] <=> 3-Ketoglutaryl-[acp] methyl ester + CO2 + Acyl-carrier protein (R10115, EC 2.3.1.179). Catalysed by 3-oxoacyl-[acyl-carrier-protein] synthase II: OXSM.
* Glutaryl-[acp] methyl ester <=> 3-Ketopimeloyl-[acp] methyl ester. Glutaryl-[acp] methyl ester + Malonyl-[acyl-carrier protein] <=> 3-Ketopimeloyl-[acp] methyl ester + CO2 + Acyl-carrier protein (R10119, EC 2.3.1.179). Catalysed by 3-oxoacyl-[acyl-carrier-protein] synthase II: OXSM.
* Dodecanoyl-[acyl-carrier protein] <=> Dodecanoic acid. Dodecanoyl-[acyl-carrier protein] + H2O <=> Acyl-carrier protein + Dodecanoic acid (R04014, EC 3.1.2.21). Catalysed by medium-chain acyl-[acyl-carrier-protein] hydrolase: OLAH (130023988).
* Uridine <=> alpha-D-Ribose 1-phosphate. Uridine + Orthophosphate <=> Uracil + alpha-D-Ribose 1-phosphate (R01876, EC 2.4.2.3). Catalysed by uridine phosphorylase: UPP2 (130019788), UPP1 (130045368).
* Riboflavin <=> FMN. ATP + Riboflavin <=> ADP + FMN (R00549, EC 2.7.1.26). Catalysed by riboflavin kinase: RFK (130027985).
* FMN <=> FAD. ATP + FMN <=> Diphosphate + FAD (R00161, EC 2.7.7.2). Catalysed by FAD synthetase: FLAD1 (130032127).
* L-Cystathionine <=> L-Homocysteine. L-Cystathionine + H2O <=> L-Homocysteine + Ammonia + Pyruvate (R01286, EC 4.4.1.13). Catalysed by kynurenine---oxoglutarate transaminase / cysteine-S-conjugate beta-lyase / glutamine---phenylpyruvate transaminase: KYAT1 (130017989), KYAT3 (130031693).
* L-Homocysteine <=> L-Methionine. 5-Methyltetrahydrofolate + L-Homocysteine <=> Tetrahydrofolate + L-Methionine (R00946, EC 2.1.1.13). Catalysed by 5-methyltetrahydrofolate--homocysteine methyltransferase: MTR (130022811).
* Cob(II)yrinate a,c diamide <=> Adenosyl cobyrinate a,c diamide. 2 ATP + 2 Cob(II)yrinate a,c diamide + [Reduced NADPH---hemoprotein reductase] <=> 2 Triphosphate + 2 Adenosyl cobyrinate a,c diamide + [Oxidized NADPH---hemoprotein reductase] (R12184, EC 2.5.1.17). Catalysed by cob(I)alamin adenosyltransferase: MMAB (130023919).
* 5-Carboxy-2-pentenoyl-CoA <=> (3S)-3-Hydroxyadipyl-CoA. 5-Carboxy-2-pentenoyl-CoA + H2O <=> (3S)-3-Hydroxyadipyl-CoA (R06942, EC 4.2.1.17). Catalysed by enoyl-CoA hydratase: ECHS1; enoyl-CoA hydratase / 3-hydroxyacyl-CoA dehydrogenase / 3,2-trans-enoyl-CoA isomerase: EHHADH; enoyl-CoA hydratase / long-chain 3-hydroxyacyl-CoA dehydrogenase: HADHA.
* (3S)-3-Hydroxyadipyl-CoA <=> 3-Oxoadipyl-CoA. (3S)-3-Hydroxyadipyl-CoA + NAD+ <=> 3-Oxoadipyl-CoA + NADH + H+ (R06941, EC 1.1.1.35). Catalysed by 3-hydroxyacyl-CoA dehydrogenase: HADH; enoyl-CoA hydratase / 3-hydroxyacyl-CoA dehydrogenase / 3,2-trans-enoyl-CoA isomerase: EHHADH.
* D-Fructose 6-phosphate <=> D-Mannose 6-phosphate. D-Mannose 6-phosphate <=> D-Fructose 6-phosphate (R00772, EC 5.3.1.8). Catalysed by mannose-6-phosphate isomerase: MPI (130036882).
* Oxaloacetate <=> L-Aspartate. L-Aspartate + 2-Oxoglutarate <=> Oxaloacetate + L-Glutamate (R00355, EC 2.6.1.1). Catalysed by aspartate aminotransferase, cytoplasmic: GOT1L1, GOT1; aspartate aminotransferase, mitochondrial: GOT2.
* Pyruvate <=> L-Alanine. L-Alanine + 2-Oxoglutarate <=> Pyruvate + L-Glutamate (R00258, EC 2.6.1.2). Catalysed by alanine transaminase: GPT (130033519), GPT2 (130043752).
* L-Glutamate <=> N-Acetyl-L-glutamate. Acetyl-CoA + L-Glutamate <=> CoA + N-Acetyl-L-glutamate (R00259, EC 2.3.1.1). Catalysed by N-acetylglutamate synthase: NAGS (130035973).
* 7,8-Dihydroneopterin 3'-triphosphate <=> 6-Carboxy-5,6,7,8-tetrahydropterin. 7,8-Dihydroneopterin 3'-triphosphate + H2O <=> 6-Carboxy-5,6,7,8-tetrahydropterin + Acetaldehyde + Triphosphate (R09959, EC 4.1.2.50). Catalysed by 6-pyruvoyltetrahydropterin/6-carboxytetrahydropterin synthase: PTS.
* Acetate <=> Acetyl-CoA. ATP + Acetate + CoA <=> AMP + Diphosphate + Acetyl-CoA (R00235, EC 6.2.1.1). Catalysed by acetyl-CoA synthetase: ACSS2 (130030459), ACSS1 (130045380).
* 2-Oxo-3-hydroxy-4-phosphobutanoate <=> O-Phospho-4-hydroxy-L-threonine. O-Phospho-4-hydroxy-L-threonine + 2-Oxoglutarate <=> 2-Oxo-3-hydroxy-4-phosphobutanoate + L-Glutamate (R05085, EC 2.6.1.52). Catalysed by phosphoserine aminotransferase: PSAT1.
* Pyridoxine phosphate <=> Pyridoxal phosphate. Pyridoxine phosphate + Oxygen <=> Hydrogen peroxide + Pyridoxal phosphate (R00278, EC 1.4.3.5). Catalysed by pyridoxamine 5'-phosphate oxidase: PNPO (130035389).
* Thiamin monophosphate <=> Thiamine. Thiamin monophosphate + H2O <=> Thiamine + Orthophosphate (R02135, EC 3.1.3.1, 3.1.3.2). Catalysed by alkaline phosphatase: ALPI, ALPL; low molecular weight phosphotyrosine protein phosphatase: ACP1 (130038768), 130045939.
* Thiamine <=> Thiamin diphosphate. ATP + Thiamine <=> AMP + Thiamin diphosphate (R00619, EC 2.7.6.2). Catalysed by thiamine pyrophosphokinase: TPK1 (130032465).
* L-Tryptophan <=> Tryptamine. L-Tryptophan <=> Tryptamine + CO2 (R00685, EC 4.1.1.105, 4.1.1.28). Catalysed by aromatic-L-amino-acid/L-tryptophan decarboxylase: DDC.
* 2-trans,6-trans-Farnesal <=> Farnesoic acid. 2-trans,6-trans-Farnesal + NAD+ + H2O <=> Farnesoic acid + NADH + H+ (R08146, EC 1.2.1.3). Catalysed by aldehyde dehydrogenase (NAD+): ALDH2, ALDH1B1, ALDH16A1, ALDH3A2.
* L-Threonine <=> 2-Oxobutanoate. L-Threonine <=> 2-Oxobutanoate + Ammonia (R00996, EC 4.3.1.19). Catalysed by L-serine/L-threonine ammonia-lyase: SDSL (130016441), SDS (130016512).
* L-Cystathionine <=> L-Cysteine. L-Cystathionine + H2O <=> L-Cysteine + Ammonia + 2-Oxobutanoate (R01001, EC 4.4.1.1). Catalysed by cystathionine gamma-lyase: CTH (130020394).
* L-Tyrosine <=> Tyramine. L-Tyrosine <=> Tyramine + CO2 (R00736, EC 4.1.1.28). Catalysed by aromatic-L-amino-acid/L-tryptophan decarboxylase: DDC.
* Ammonia <=> L-Glutamine. ATP + L-Glutamate + Ammonia <=> ADP + Orthophosphate + L-Glutamine (R00253, EC 6.3.1.2). Catalysed by glutamine synthetase: GLUL (130017431).
* (2R)-3-Sulfolactate <=> 3-Sulfopyruvate. (2R)-3-Sulfolactate + NAD+ <=> 3-Sulfopyruvate + NADH + H+ (R07136, EC 1.1.1.37). Catalysed by malate dehydrogenase: 130026353, 130026355, MDH1; malate dehydrogenase: MDH2.
* N-Acetylornithine <=> L-Ornithine. N-Acetylornithine + H2O <=> Acetate + L-Ornithine (R00669, EC 3.5.1.14). Catalysed by aminoacylase: ACY1 (130037890).
* L-Aspartate <=> beta-Alanine. L-Aspartate <=> beta-Alanine + CO2 (R00489, EC 4.1.1.11, 4.1.1.15). Catalysed by glutamate decarboxylase: GAD1, GAD2; sulfinoalanine decarboxylase / aspartate 1-decarboxylase: CSAD (130029056), GADL1 (130037691).
* Acetoacetate <=> (R)-3-Hydroxybutanoate. (R)-3-Hydroxybutanoate + NAD+ <=> Acetoacetate + NADH + H+ (R01361, EC 1.1.1.30). Catalysed by 3-hydroxybutyrate dehydrogenase: BDH1 (130030677).
* Sarcosine <=> Glycine. Sarcosine + H2O + Oxygen <=> Glycine + Formaldehyde + Hydrogen peroxide (R00610, EC 1.5.3.1). Catalysed by sarcosine oxidase / L-pipecolate oxidase: 130018556, PIPOX (130036027).
* L-Serine <=> Pyruvate. L-Serine <=> Pyruvate + Ammonia (R00220, EC 4.3.1.17, 4.3.1.19). Catalysed by L-serine/L-threonine ammonia-lyase: SDSL, SDS.
* Spermine <=> 3-Aminopropanal. Spermine + Oxygen + H2O <=> Spermidine + 3-Aminopropanal + Hydrogen peroxide (R09076, EC 1.5.3.16). Catalysed by spermine oxidase: SMOX (130030071).
